One subsystem of Rectum.out.p_ctg.gfa.seq.fa.len.circular.fa.047 (ParkinsonLab/ChickenGIT_modeling), a genome-scale metabolic model of an organism or community that the file does not name: 11 reactions and 11 genes.

1. Phosphoenolpyruvate:UDP-N-acetyl-D-glucosamine 1-carboxyvinyl-transferase, EC 2.5.1.7
   Phosphoenolpyruvate + UDP-N-acetylglucosamine → Phosphate + UDP-N-acetylglucosamine enolpyruvate  (cytosol)
   Genes: Rectum_out_p_ctg_gfa_seq_fa_len_circular_1332371_1333612

2. UDP-N-acetylmuramate:NADP+ oxidoreductase, EC 1.3.1.98, 1.1.1.158
   H+ + NADH + UDP-N-acetylglucosamine enolpyruvate → NAD + UDP-MurNAc  (cytosol)
   Genes: Rectum_out_p_ctg_gfa_seq_fa_len_circular_728123_727239

3. UDP-N-acetylmuramate:L-alanine ligase (ADP-forming), EC 6.3.2.8
   ATP + L-Alanine + UDP-MurNAc → Phosphate + H+ + ADP + UDP-N-acetylmuramoyl-L-alanine  (cytosol)
   Genes: Rectum_out_p_ctg_gfa_seq_fa_len_circular_512863_511568

4. UDP-N-acetylmuramoyl-L-alanine:D-glutamate ligase(ADP-forming), EC 6.3.2.9
   ATP + D-Glutamate + UDP-N-acetylmuramoyl-L-alanine → Phosphate + H+ + ADP + UDP-N-acetylmuramoyl-L-alanyl-D-glutamate  (cytosol)
   Genes: Rectum_out_p_ctg_gfa_seq_fa_len_circular_753442_752099

5. UDP-N-acetylmuramoyl-L-alanyl-D-glutamate:(L)-meso-2,6-diaminoheptanedioate gamma-ligase (ADP-forming), EC 6.3.2.13
   ATP + UDP-N-acetylmuramoyl-L-alanyl-D-glutamate + meso-2,6-Diaminopimelate → Phosphate + H+ + ADP + UDP-N-acetylmuramoyl-L-alanyl-D-gamma-glutamyl-meso-2-6-diaminopimelate  (cytosol)
   Genes: Rectum_out_p_ctg_gfa_seq_fa_len_circular_1147776_1146460 or Rectum_out_p_ctg_gfa_seq_fa_len_circular_1149229_1147865 or Rectum_out_p_ctg_gfa_seq_fa_len_circular_707079_705775

6. UDP-N-acetylmuramate:NADP+ oxidoreductase, EC 1.3.1.98, 1.1.1.158
   H+ + NADPH + UDP-N-acetylglucosamine enolpyruvate → NADP + UDP-MurNAc  (cytosol)
   Genes: Rectum_out_p_ctg_gfa_seq_fa_len_circular_728123_727239

7. D-AlanineD-Alanine ligase (ADP-forming), EC 6.3.2.4
   ATP + 2 D-Alanine → Phosphate + H+ + ADP + Ala-Ala  (cytosol)
   Genes: Rectum_out_p_ctg_gfa_seq_fa_len_circular_617319_616243 or Rectum_out_p_ctg_gfa_seq_fa_len_circular_881213_880182

8. UDPMurAc(oyl-L-Ala-D-gamma-Glu-L-Lys-D-Ala-D-Ala):undecaprenyl-phosphate phospho-N-acetylmuramoyl-pentapeptide-transferase, EC 2.7.8.13
   Undecaprenylphosphate + UDPMurAc(oyl-L-Ala-D-gamma-Glu-L-Lys-D-Ala-D-Ala) ⇌ UMP + MurAc(oyl-L-Ala-D-gamma-Glu-L-Lys-D-Ala-D-Ala)-diphospho- undecaprenol  (cytosol)
   Genes: Rectum_out_p_ctg_gfa_seq_fa_len_circular_643407_642463

9. UDP-N-acetylmuramoyl-L-alanyl-gamma-D-glutamyl-meso-2,6-diaminopimeloyl-D-alanyl-D-alanine:undecaprenyl-phosphate phospho-N-acetylmuramoyl-pentapeptide-transferase, EC 2.7.8.13
   Undecaprenylphosphate + UDP-N-acetylmuramoyl-L-alanyl-D-glutamyl-6-carboxy-L-lysyl-D-alanyl- D-alanine ⇌ Undecaprenyl-diphospho-N-acetylmuramoyl-L-alanyl-D-glutamyl-meso-2-6-diaminopimeloyl-D-alanyl-D-alanine + UMP  (cytosol)
   Genes: Rectum_out_p_ctg_gfa_seq_fa_len_circular_643407_642463

10. UDP-N-acetyl-D-glucosamine:undecaprenyl-diphospho-N-acetylmuramoyl-L-alanyl-gamma-D-glutamyl-meso-2,6-diaminopimeloyl-D-alanyl-D-alanine 4-beta-N-acetylglucosaminlytransferase, EC 2.4.1.227
   UDP-N-acetylglucosamine + Undecaprenyl-diphospho-N-acetylmuramoyl-L-alanyl-D-glutamyl-meso-2-6-diaminopimeloyl-D-alanyl-D-alanine ⇌ UDP + Undecaprenyl-diphospho-N-acetylmuramoyl--N-acetylglucosamine-L-ala-D-glu-meso-2-6-diaminopimeloyl-D-ala-D-ala  (cytosol)
   Genes: Rectum_out_p_ctg_gfa_seq_fa_len_circular_729210_728143

11. UDP-N-acetyl-D-glucosamine:N-acetyl-alpha-D-muramyl(oyl-L-Ala-gamma-D-Glu-L-Lys-D-Ala-D-Ala)-diphosphoundecaprenol 4-beta-N-acetylglucosaminlytransferase, EC 2.4.1.227
   UDP-N-acetylglucosamine + MurAc(oyl-L-Ala-D-gamma-Glu-L-Lys-D-Ala-D-Ala)-diphospho- undecaprenol ⇌ UDP + Undecaprenyl-diphospho-N-acetylmuramoyl-(N-acetylglucosamine)-L-alanyl-gamma-D-glutamyl-L-lysyl-D-alanyl-D-alanine  (cytosol)
   Genes: Rectum_out_p_ctg_gfa_seq_fa_len_circular_729210_728143

Subsystem: PEPTIDOGLYCANSYN-PWY2